Exchange and demand reactions in an organism or community that the file does not name
Subsystem of bin55.mdl (vicru93/Community-scale-metabolic-modelling-in-AD), a genome-scale metabolic model of an organism or community that the file does not name. It holds 110 reactions.

Boundary reactions, extracellular space, both ways: Carnitine; Glucuronate; NO; 5-Aminolevulinate; Mn2+; O2; Fumarate; Isethionate; Ni2+; gly-pro-L; methanesulfonate; Maltohexaose; Cl-; Amylotriose; Oxalate; L-Serine; n-Butanol; ala-L-Thr-L; Glycerol-3-phosphate; L-Proline; gly-asp-L; Ala-Gln; Zn2+; L-Leucine; gamma-butyrobetaine; hexanesulfonate; NH3; Cd2+; D-Ribose; butanesulfonate; S-Adenosyl-L-methionine; Ala-His; Methanol; L-Tyrosine; Gly-Met; ala-L-asp-L; ethanesulfonate; NADP; GSH; D-Lactate; CO2; Fe2+; H2O; gly-glu-L; gly-asn-L; Nitrous oxide; GMP; Gly-Cys; BET; Calomide; L-Isoleucine; L-alanylglycine; Tetrathionate; Cbl; Ciliatine; Na+; H+; Hg2+; D-Galacturonate; Gly-Phe; D-fructose-6-phosphate; Ala-Ala; H2S; Vitamin B12; Gly-Gln; Formate; DMSO; Gly-Tyr; MOPS; Enterobactin; Mg; L-Cysteate; AMP; CoA; Propionate; Cu2+; Taurine; Sulfite; Thiamin; Pb; Ala-Leu; Sulfoacetate; Acetate; Cys-Gly; 2-Oxoglutarate; Acetaldehyde; Maltose; met-L-ala-L; Methyl sulfide; Co2+; Riboflavin; L-Methionine; Gly-Leu; Folate; ala-L-glu-L; Phosphate; Pyruvate; H2S2O3; Heme; Ca2+; tricarballylate; L-Valine; D-Mannitol; K+; 4-Hydroxybenzoate; Fe-enterochlin; Citrate; L-Tryptophan; fe3.
Boundary reactions, cytosol, leaves the system: Biomass.